# Metabolic pathways - Allofrancisella heilbronnii W12-1067 (part 1 of 2)
KEGG pathway ahei01100
Organism: Allofrancisella heilbronnii W12-1067
Projected from a reference pathway through KEGG orthologs, so not all of it need apply to this organism.
Only part of this genome's gene assignments is listed here.
Class: Pathway map

UDP-MurNAc biosynthesis, Fru-6P => UDP-MurNAc (module M00995, complete in this genome):
1. D-Fructose 6-phosphate <=> D-Glucosamine 6-phosphate. L-Glutamine + D-Fructose 6-phosphate <=> L-Glutamate + D-Glucosamine 6-phosphate (R00768, EC 2.6.1.16). Catalysed by glutamine---fructose-6-phosphate transaminase (isomerizing): glmS (FRA_01690).
2. D-Glucosamine 6-phosphate <=> alpha-D-Glucosamine 1-phosphate. Reaction R02060.
3. alpha-D-Glucosamine 1-phosphate <=> N-Acetyl-alpha-D-glucosamine 1-phosphate. Acetyl-CoA + alpha-D-Glucosamine 1-phosphate <=> CoA + N-Acetyl-alpha-D-glucosamine 1-phosphate (R05332, EC 2.3.1.157). Catalysed by bifunctional UDP-N-acetylglucosamine pyrophosphorylase / glucosamine-1-phosphate N-acetyltransferase: glmU (FRA_01685).
4. N-Acetyl-alpha-D-glucosamine 1-phosphate <=> UDP-N-acetyl-alpha-D-glucosamine. UTP + N-Acetyl-alpha-D-glucosamine 1-phosphate <=> Diphosphate + UDP-N-acetyl-alpha-D-glucosamine (R00416, EC 2.7.7.23). Catalysed by bifunctional UDP-N-acetylglucosamine pyrophosphorylase / glucosamine-1-phosphate N-acetyltransferase: glmU.
5. UDP-N-acetyl-alpha-D-glucosamine <=> UDP-N-acetyl-3-(1-carboxyvinyl)-D-glucosamine. Phosphoenolpyruvate + UDP-N-acetyl-alpha-D-glucosamine <=> UDP-N-acetyl-3-(1-carboxyvinyl)-D-glucosamine + Orthophosphate (R00660, EC 2.5.1.7). Catalysed by UDP-N-acetylglucosamine 1-carboxyvinyltransferase: FRA_06325.
6. UDP-N-acetyl-3-(1-carboxyvinyl)-D-glucosamine <=> UDP-N-acetylmuramate. Reaction R03191 or R03192.

Citrate cycle, first carbon oxidation, oxaloacetate => 2-oxoglutarate (module M00010, complete in this genome):
1. Oxaloacetate + Acetyl-CoA <=> Citrate. Reaction R00351.
2. Citrate <=> Isocitrate. Reaction R01325 then R01900 or R01324.
3. Isocitrate <=> 2-Oxoglutarate. Isocitrate + NADP+ <=> Oxalosuccinate + NADPH + H+ (R01899, EC 1.1.1.42). Catalysed by isocitrate dehydrogenase: FRA_05850. Then: Oxalosuccinate <=> 2-Oxoglutarate + CO2 (R00268, EC 1.1.1.42). Catalysed by isocitrate dehydrogenase: FRA_05850. Alternatively: Isocitrate + NADP+ <=> 2-Oxoglutarate + CO2 + NADPH + H+ (R00267, EC 1.1.1.42). Catalysed by isocitrate dehydrogenase: FRA_05850.

Proline degradation, proline => glutamate (module M00970, complete in this genome):
1. L-Proline <=> (S)-1-Pyrroline-5-carboxylate. L-Proline + Quinone <=> (S)-1-Pyrroline-5-carboxylate + Hydroquinone (R01253, EC 1.5.5.2). Catalysed by RHH-type transcriptional regulator, proline utilization regulon repressor / proline dehydrogenase / delta 1-pyrroline-5-carboxylate dehydrogenase: putA (FRA_03740).
2. (S)-1-Pyrroline-5-carboxylate <=> L-Glutamate 5-semialdehyde. L-Glutamate 5-semialdehyde <=> (S)-1-Pyrroline-5-carboxylate + H2O (R03314). Non-enzymatic.
3. L-Glutamate 5-semialdehyde <=> L-Glutamate. L-Glutamate 5-semialdehyde + NADP+ + H2O <=> L-Glutamate + NADPH + H+ (R13148, EC 1.2.1.88). Catalysed by RHH-type transcriptional regulator, proline utilization regulon repressor / proline dehydrogenase / delta 1-pyrroline-5-carboxylate dehydrogenase: putA.

Glycine cleavage system (module M00621, partly present):
1. Glycine + Lipoylprotein <=> [Protein]-S8-aminomethyldihydrolipoyllysine + CO2. Reaction R03425.
2. [Protein]-S8-aminomethyldihydrolipoyllysine + Tetrahydrofolate <=> Dihydrolipoylprotein + 5,10-Methylenetetrahydrofolate + Ammonia (R04125, EC 2.1.2.10). Catalysed by glycine cleavage system T protein (aminomethyltransferase): gcvT (FRA_03115).
3. Dihydrolipoylprotein <=> Lipoylprotein. Dihydrolipoylprotein + NAD+ <=> Lipoylprotein + NADH + H+ (R03815, EC 1.8.1.4). Catalysed by dihydrolipoyl dehydrogenase: lpdA (FRA_01375).
4. From the substrate of step 2: Glycine + Tetrahydrofolate <=> Ammonia + 5,10-Methylenetetrahydrofolate. Glycine + Tetrahydrofolate + NAD+ <=> 5,10-Methylenetetrahydrofolate + Ammonia + CO2 + NADH + H+ (R01221, EC 1.4.1.27). Catalysed by dihydrolipoyl dehydrogenase: lpdA; glycine cleavage system T protein (aminomethyltransferase): gcvT.

Further reactions:
- Acetyl-[acyl-carrier protein] + Malonyl-[acyl-carrier protein] <=> Acetoacetyl-[acp]. Acetyl-[acyl-carrier protein] + Malonyl-[acyl-carrier protein] <=> Acetoacetyl-[acp] + CO2 + Acyl-carrier protein (R04355, EC 2.3.1.179). Catalysed by 3-oxoacyl-[acyl-carrier-protein] synthase II: fabF (FRA_05925).
- But-2-enoyl-[acyl-carrier protein] <=> Butyryl-[acp]. Butyryl-[acp] + NAD+ <=> But-2-enoyl-[acyl-carrier protein] + NADH + H+ (R04429, EC 1.3.1.9). Catalysed by enoyl-[acyl-carrier protein] reductase I: FRA_04825.
- But-2-enoyl-[acyl-carrier protein] <=> Butyryl-[acp]. Butyryl-[acp] + NADP+ <=> But-2-enoyl-[acyl-carrier protein] + NADPH + H+ (R04430, EC 1.3.1.10). Catalysed by enoyl-[acyl-carrier protein] reductase I: FRA_04825.
- Butyryl-[acp] + Malonyl-[acyl-carrier protein] <=> 3-Oxohexanoyl-[acp]. Butyryl-[acp] + Malonyl-[acyl-carrier protein] <=> 3-Oxohexanoyl-[acp] + CO2 + Acyl-carrier protein (R04952, EC 2.3.1.179). Catalysed by 3-oxoacyl-[acyl-carrier-protein] synthase II: fabF.
- trans-Hex-2-enoyl-[acp] <=> Hexanoyl-[acp]. Hexanoyl-[acp] + NAD+ <=> trans-Hex-2-enoyl-[acp] + NADH + H+ (R04955, EC 1.3.1.9). Catalysed by enoyl-[acyl-carrier protein] reductase I: FRA_04825.
- trans-Hex-2-enoyl-[acp] <=> Hexanoyl-[acp]. Hexanoyl-[acp] + NADP+ <=> trans-Hex-2-enoyl-[acp] + NADPH + H+ (R04956, EC 1.3.1.10). Catalysed by enoyl-[acyl-carrier protein] reductase I: FRA_04825.
- Hexanoyl-[acp] + Malonyl-[acyl-carrier protein] <=> 3-Oxooctanoyl-[acp]. Hexanoyl-[acp] + Malonyl-[acyl-carrier protein] <=> 3-Oxooctanoyl-[acp] + CO2 + Acyl-carrier protein (R04957, EC 2.3.1.179). Catalysed by 3-oxoacyl-[acyl-carrier-protein] synthase II: fabF.
- trans-Oct-2-enoyl-[acp] <=> Octanoyl-[acp]. Octanoyl-[acp] + NAD+ <=> trans-Oct-2-enoyl-[acp] + NADH + H+ (R04958, EC 1.3.1.9). Catalysed by enoyl-[acyl-carrier protein] reductase I: FRA_04825.
- trans-Oct-2-enoyl-[acp] <=> Octanoyl-[acp]. Octanoyl-[acp] + NADP+ <=> trans-Oct-2-enoyl-[acp] + NADPH + H+ (R04959, EC 1.3.1.10). Catalysed by enoyl-[acyl-carrier protein] reductase I: FRA_04825.
- Octanoyl-[acp] + Malonyl-[acyl-carrier protein] <=> 3-Oxodecanoyl-[acp]. Octanoyl-[acp] + Malonyl-[acyl-carrier protein] <=> 3-Oxodecanoyl-[acp] + CO2 + Acyl-carrier protein (R04960, EC 2.3.1.179). Catalysed by 3-oxoacyl-[acyl-carrier-protein] synthase II: fabF.
- trans-Dec-2-enoyl-[acp] <=> Decanoyl-[acp]. Decanoyl-[acp] + NAD+ <=> trans-Dec-2-enoyl-[acp] + NADH + H+ (R04961, EC 1.3.1.9). Catalysed by enoyl-[acyl-carrier protein] reductase I: FRA_04825.
- trans-Dec-2-enoyl-[acp] <=> Decanoyl-[acp]. Decanoyl-[acp] + NADP+ <=> trans-Dec-2-enoyl-[acp] + NADPH + H+ (R04962, EC 1.3.1.10). Catalysed by enoyl-[acyl-carrier protein] reductase I: FRA_04825.
- Decanoyl-[acp] + Malonyl-[acyl-carrier protein] <=> 3-Oxododecanoyl-[acp]. Decanoyl-[acp] + Malonyl-[acyl-carrier protein] <=> 3-Oxododecanoyl-[acp] + CO2 + Acyl-carrier protein (R04963, EC 2.3.1.179). Catalysed by 3-oxoacyl-[acyl-carrier-protein] synthase II: fabF.
- trans-Dodec-2-enoyl-[acp] <=> Dodecanoyl-[acyl-carrier protein]. Dodecanoyl-[acyl-carrier protein] + NAD+ <=> trans-Dodec-2-enoyl-[acp] + NADH + H+ (R04724, EC 1.3.1.9). Catalysed by enoyl-[acyl-carrier protein] reductase I: FRA_04825.
- trans-Dodec-2-enoyl-[acp] <=> Dodecanoyl-[acyl-carrier protein]. Dodecanoyl-[acyl-carrier protein] + NADP+ <=> trans-Dodec-2-enoyl-[acp] + NADPH + H+ (R04725, EC 1.3.1.10). Catalysed by enoyl-[acyl-carrier protein] reductase I: FRA_04825.
- Dodecanoyl-[acyl-carrier protein] + Malonyl-[acyl-carrier protein] <=> 3-Oxotetradecanoyl-[acp]. Dodecanoyl-[acyl-carrier protein] + Malonyl-[acyl-carrier protein] <=> 3-Oxotetradecanoyl-[acp] + CO2 + Acyl-carrier protein (R04726, EC 2.3.1.179). Catalysed by 3-oxoacyl-[acyl-carrier-protein] synthase II: fabF.
- trans-Tetradec-2-enoyl-[acp] <=> Tetradecanoyl-[acp]. Tetradecanoyl-[acp] + NAD+ <=> trans-Tetradec-2-enoyl-[acp] + NADH + H+ (R04966, EC 1.3.1.9). Catalysed by enoyl-[acyl-carrier protein] reductase I: FRA_04825.
- trans-Tetradec-2-enoyl-[acp] <=> Tetradecanoyl-[acp]. Tetradecanoyl-[acp] + NADP+ <=> trans-Tetradec-2-enoyl-[acp] + NADPH + H+ (R04967, EC 1.3.1.10). Catalysed by enoyl-[acyl-carrier protein] reductase I: FRA_04825.
- Tetradecanoyl-[acp] + Malonyl-[acyl-carrier protein] <=> 3-Oxohexadecanoyl-[acp]. Tetradecanoyl-[acp] + Malonyl-[acyl-carrier protein] <=> 3-Oxohexadecanoyl-[acp] + CO2 + Acyl-carrier protein (R04968, EC 2.3.1.179). Catalysed by 3-oxoacyl-[acyl-carrier-protein] synthase II: fabF.
- trans-Hexadec-2-enoyl-[acp] <=> Hexadecanoyl-[acp]. Hexadecanoyl-[acp] + NAD+ <=> trans-Hexadec-2-enoyl-[acp] + NADH + H+ (R04969, EC 1.3.1.9). Catalysed by enoyl-[acyl-carrier protein] reductase I: FRA_04825.
- trans-Hexadec-2-enoyl-[acp] <=> Hexadecanoyl-[acp]. Hexadecanoyl-[acp] + NADP+ <=> trans-Hexadec-2-enoyl-[acp] + NADPH + H+ (R04970, EC 1.3.1.10). Catalysed by enoyl-[acyl-carrier protein] reductase I: FRA_04825.
- 3-Oxopalmitoyl-CoA <=> Tetradecanoyl-CoA + Acetyl-CoA. Tetradecanoyl-CoA + Acetyl-CoA <=> CoA + 3-Oxopalmitoyl-CoA (R03991, EC 2.3.1.16). Catalysed by acetyl-CoA acyltransferase: FRA_02030.
- 3-Oxotetradecanoyl-CoA <=> Lauroyl-CoA + Acetyl-CoA. Lauroyl-CoA + Acetyl-CoA <=> CoA + 3-Oxotetradecanoyl-CoA (R03858, EC 2.3.1.16). Catalysed by acetyl-CoA acyltransferase: FRA_02030.
- 3-Oxododecanoyl-CoA <=> Decanoyl-CoA + Acetyl-CoA. Decanoyl-CoA + Acetyl-CoA <=> CoA + 3-Oxododecanoyl-CoA (R04742, EC 2.3.1.16). Catalysed by acetyl-CoA acyltransferase: FRA_02030.
- 3-Oxodecanoyl-CoA <=> Octanoyl-CoA + Acetyl-CoA. Octanoyl-CoA + Acetyl-CoA <=> CoA + 3-Oxodecanoyl-CoA (R03778, EC 2.3.1.16). Catalysed by acetyl-CoA acyltransferase: FRA_02030.
- 3-Oxooctanoyl-CoA <=> Hexanoyl-CoA + Acetyl-CoA. Hexanoyl-CoA + Acetyl-CoA <=> CoA + 3-Oxooctanoyl-CoA (R04747, EC 2.3.1.16). Catalysed by acetyl-CoA acyltransferase: FRA_02030.
- 3-Oxohexanoyl-CoA <=> Butanoyl-CoA + Acetyl-CoA. Acetyl-CoA + Butanoyl-CoA <=> CoA + 3-Oxohexanoyl-CoA (R01177, EC 2.3.1.16). Catalysed by acetyl-CoA acyltransferase: FRA_02030.
- Acetoacetyl-CoA <=> Acetyl-CoA. 2 Acetyl-CoA <=> CoA + Acetoacetyl-CoA (R00238, EC 2.3.1.16). Catalysed by acetyl-CoA acyltransferase: FRA_02030.
- Acetyl-CoA <=> Malonyl-CoA. ATP + Acetyl-CoA + HCO3- <=> ADP + Orthophosphate + Malonyl-CoA (R00742, EC 6.4.1.2). Catalysed by acetyl-CoA carboxylase, biotin carboxylase subunit: accC (FRA_05345); acetyl-CoA carboxylase carboxyl transferase subunit beta: accD (FRA_06945).
- 3-Oxo-OPC8-CoA <=> OPC6-CoA. OPC6-CoA + Acetyl-CoA <=> CoA + 3-Oxo-OPC8-CoA (R07891, EC 2.3.1.16). Catalysed by acetyl-CoA acyltransferase: FRA_02030.
- 3-Oxo-OPC6-CoA <=> OPC4-CoA. OPC4-CoA + Acetyl-CoA <=> CoA + 3-Oxo-OPC6-CoA (R07895, EC 2.3.1.16). Catalysed by acetyl-CoA acyltransferase: FRA_02030.
- 3-Oxo-OPC4-CoA <=> (+)-7-Isojasmonic acid CoA. (+)-7-Isojasmonic acid CoA + Acetyl-CoA <=> CoA + 3-Oxo-OPC4-CoA (R07899, EC 2.3.1.16). Catalysed by acetyl-CoA acyltransferase: FRA_02030.
- Pyruvate <=> Phosphoenolpyruvate. ATP + Pyruvate + Orthophosphate <=> AMP + Phosphoenolpyruvate + Diphosphate (R00206, EC 2.7.9.1). Catalysed by pyruvate, orthophosphate dikinase: ppdK (FRA_00285).
- Succinate <=> Succinyl-CoA. ATP + Succinate + CoA <=> ADP + Orthophosphate + Succinyl-CoA (R00405, EC 6.2.1.5). Catalysed by succinyl-CoA synthetase alpha subunit: sucD (FRA_05260); succinyl-CoA synthetase beta subunit: sucC (FRA_05255).
- 2-Oxoglutarate <=> L-Glutamate. L-Glutamate + NADP+ + H2O <=> 2-Oxoglutarate + Ammonia + NADPH + H+ (R00248, EC 1.4.1.4). Catalysed by glutamate dehydrogenase (NADP+): gdhA (FRA_01165).
- 3-Phospho-D-glyceroyl phosphate <=> D-Glyceraldehyde 3-phosphate. D-Glyceraldehyde 3-phosphate + Orthophosphate + NAD+ <=> 3-Phospho-D-glyceroyl phosphate + NADH + H+ (R01061, EC 1.2.1.12). Catalysed by glyceraldehyde 3-phosphate dehydrogenase (phosphorylating): gap (FRA_05970).
- D-Glyceraldehyde 3-phosphate <=> Glycerone phosphate (R01015, EC 5.3.1.1). Catalysed by triosephosphate isomerase (TIM): tpiA (FRA_07710).
- D-Ribose 5-phosphate <=> D-Ribulose 5-phosphate (R01056, EC 5.3.1.6). Catalysed by ribose 5-phosphate isomerase A: rpiA (FRA_02750).
- Dihydrofolate <=> Tetrahydrofolate. Tetrahydrofolate + NAD+ <=> Dihydrofolate + NADH + H+ (R00936, EC 1.5.1.3). Catalysed by dihydrofolate reductase: FRA_07165.
- Dihydrofolate <=> Tetrahydrofolate. Tetrahydrofolate + NADP+ <=> Dihydrofolate + NADPH + H+ (R00939, EC 1.5.1.3). Catalysed by dihydrofolate reductase: FRA_07165.
- L-Methionine <=> S-Adenosyl-L-methionine. Orthophosphate + Diphosphate + S-Adenosyl-L-methionine <=> ATP + L-Methionine + H2O (R00177, EC 2.5.1.6). Catalysed by S-adenosylmethionine synthetase: metK (FRA_06555).
- 5-Phospho-alpha-D-ribose 1-diphosphate + L-Glutamine <=> 5-Phosphoribosylamine. 5-Phosphoribosylamine + Diphosphate + L-Glutamate <=> L-Glutamine + 5-Phospho-alpha-D-ribose 1-diphosphate + H2O (R01072, EC 2.4.2.14). Catalysed by amidophosphoribosyltransferase: purF (FRA_00535).
- 5'-Phosphoribosyl-N-formylglycinamide <=> 2-(Formamido)-N1-(5'-phosphoribosyl)acetamidine. ATP + 5'-Phosphoribosyl-N-formylglycinamide + L-Glutamine + H2O <=> ADP + Orthophosphate + 2-(Formamido)-N1-(5'-phosphoribosyl)acetamidine + L-Glutamate (R04463, EC 6.3.5.3). Catalysed by phosphoribosylformylglycinamidine synthase: purL (FRA_00540).
- 2-(Formamido)-N1-(5'-phosphoribosyl)acetamidine <=> Aminoimidazole ribotide. ATP + 2-(Formamido)-N1-(5'-phosphoribosyl)acetamidine <=> ADP + Orthophosphate + Aminoimidazole ribotide (R04208, EC 6.3.3.1). Catalysed by phosphoribosylformylglycinamidine cyclo-ligase: purM (FRA_05540).
- 1-(5'-Phosphoribosyl)-5-amino-4-imidazolecarboxamide <=> 1-(5'-Phosphoribosyl)-5-formamido-4-imidazolecarboxamide. 10-Formyltetrahydrofolate + 1-(5'-Phosphoribosyl)-5-amino-4-imidazolecarboxamide <=> Tetrahydrofolate + 1-(5'-Phosphoribosyl)-5-formamido-4-imidazolecarboxamide (R04560, EC 2.1.2.3). Catalysed by phosphoribosylaminoimidazolecarboxamide formyltransferase / IMP cyclohydrolase: purH (FRA_07305).
- 1-(5'-Phosphoribosyl)-5-formamido-4-imidazolecarboxamide <=> IMP. IMP + H2O <=> 1-(5'-Phosphoribosyl)-5-formamido-4-imidazolecarboxamide (R01127, EC 3.5.4.10). Catalysed by phosphoribosylaminoimidazolecarboxamide formyltransferase / IMP cyclohydrolase: purH.
- Phosphoenolpyruvate <=> Pyruvate. ATP + Pyruvate <=> ADP + Phosphoenolpyruvate (R00200, EC 2.7.1.40). Catalysed by pyruvate kinase: pyk (FRA_05980).
- L-2-Aminoadipate 6-semialdehyde <=> L-2-Aminoadipate (R13037). Catalysed by L-aminoadipate-semialdehyde dehydrogenase: FRA_03470.
- UDP-N-acetyl-alpha-D-glucosamine <=> UDP-3-O-(3-hydroxytetradecanoyl)-N-acetylglucosamine. (3R)-3-Hydroxytetradecanoyl-[acyl-carrier protein] + UDP-N-acetyl-alpha-D-glucosamine <=> Acyl-carrier protein + UDP-3-O-(3-hydroxytetradecanoyl)-N-acetylglucosamine (R04567, EC 2.3.1.129). Catalysed by UDP-N-acetylglucosamine acyltransferase: lpxA (FRA_01465).
- UDP-3-O-(3-hydroxytetradecanoyl)-N-acetylglucosamine <=> UDP-3-O-(3-hydroxytetradecanoyl)-D-glucosamine. UDP-3-O-(3-hydroxytetradecanoyl)-N-acetylglucosamine + H2O <=> UDP-3-O-(3-hydroxytetradecanoyl)-D-glucosamine + Acetate (R04587, EC 3.5.1.108). Catalysed by UDP-3-O-[3-hydroxymyristoyl] N-acetylglucosamine deacetylase: lpxC (FRA_00475).
- UDP-2,3-bis(3-hydroxytetradecanoyl)glucosamine + Lipid X <=> Lipid A disaccharide. UDP-2,3-bis(3-hydroxytetradecanoyl)glucosamine + Lipid X <=> UDP + Lipid A disaccharide (R04606, EC 2.4.1.182). Catalysed by lipid-A-disaccharide synthase: lpxB (FRA_01470).
- L-Glutamate <=> L-Glutamyl-tRNA(Glu). tRNA(Glu) + L-Glutamate + ATP <=> L-Glutamyl-tRNA(Glu) + Diphosphate + AMP (R05578, EC 6.1.1.17). Catalysed by glutamyl-tRNA synthetase: gltX (FRA_00875).
- L-Glutamyl-tRNA(Glu) <=> (S)-4-Amino-5-oxopentanoate. L-Glutamyl-tRNA(Glu) + NADPH + H+ <=> (S)-4-Amino-5-oxopentanoate + tRNA(Glu) + NADP+ (R04109, EC 1.2.1.70). Catalysed by glutamyl-tRNA reductase: FRA_06480.
- 5-Aminolevulinate <=> Porphobilinogen. 2 5-Aminolevulinate <=> Porphobilinogen + 2 H2O (R00036, EC 4.2.1.24). Catalysed by porphobilinogen synthase: hemB (FRA_05450).
- Coproporphyrinogen III <=> Protoporphyrinogen IX. Coproporphyrinogen III + Oxygen <=> Protoporphyrinogen IX + 2 CO2 + 2 H2O (R03220, EC 1.3.3.3). Catalysed by coproporphyrinogen III oxidase: hemF (FRA_04750).
- Malonyl-[acp] methyl ester <=> 3-Ketoglutaryl-[acp] methyl ester. Malonyl-[acp] methyl ester + Malonyl-[acyl-carrier protein] <=> 3-Ketoglutaryl-[acp] methyl ester + CO2 + Acyl-carrier protein (R10115, EC 2.3.1.179). Catalysed by 3-oxoacyl-[acyl-carrier-protein] synthase II: fabF.
- Enoylglutaryl-[acp] methyl ester <=> Glutaryl-[acp] methyl ester. Enoylglutaryl-[acp] methyl ester + NADPH + H+ <=> Glutaryl-[acp] methyl ester + NADP+ (R10118, EC 1.3.1.10). Catalysed by enoyl-[acyl-carrier protein] reductase I: FRA_04825.
- Glutaryl-[acp] methyl ester <=> 3-Ketopimeloyl-[acp] methyl ester. Glutaryl-[acp] methyl ester + Malonyl-[acyl-carrier protein] <=> 3-Ketopimeloyl-[acp] methyl ester + CO2 + Acyl-carrier protein (R10119, EC 2.3.1.179). Catalysed by 3-oxoacyl-[acyl-carrier-protein] synthase II: fabF.
- Enoylpimeloyl-[acp] methyl ester <=> Pimeloyl-[acyl-carrier protein] methyl ester. Enoylpimeloyl-[acp] methyl ester + NADPH + H+ <=> Pimeloyl-[acyl-carrier protein] methyl ester + NADP+ (R10122, EC 1.3.1.10). Catalysed by enoyl-[acyl-carrier protein] reductase I: FRA_04825.
- GTP <=> 2,5-Diamino-6-(5-phospho-D-ribosylamino)pyrimidin-4(3H)-one. GTP + 4 H2O <=> Formate + 2,5-Diamino-6-(5-phospho-D-ribosylamino)pyrimidin-4(3H)-one + 2 Orthophosphate (R00425, EC 3.5.4.25). Catalysed by 3,4-dihydroxy 2-butanone 4-phosphate synthase / GTP cyclohydrolase II: ribB (FRA_07630).
- D-Ribulose 5-phosphate <=> L-3,4-Dihydroxybutan-2-one 4-phosphate. D-Ribulose 5-phosphate <=> L-3,4-Dihydroxybutan-2-one 4-phosphate + Formate (R07281, EC 4.1.99.12). Catalysed by 3,4-dihydroxy 2-butanone 4-phosphate synthase / GTP cyclohydrolase II: ribB.
- 3-Oxoadipyl-CoA <=> Succinyl-CoA. Succinyl-CoA + Acetyl-CoA <=> CoA + 3-Oxoadipyl-CoA (R00829, EC 2.3.1.16). Catalysed by acetyl-CoA acyltransferase: FRA_02030.
